# Butanoate metabolism - Beijerinckiaceae bacterium MG08
KEGG pathway bbai00650
Organism: Beijerinckiaceae bacterium MG08 (Prokaryotes > Bacteria > Alphaproteobacteria > unclassified Beijerinckiaceae)
Derived from the reference map by orthology, which does not show that the pathway is active here.
Only part of this genome's gene assignments is listed here.
Class: Metabolism > Carbohydrate metabolism

Reactions
- Acetoacetate <=> (R)-3-Hydroxybutanoate. (R)-3-Hydroxybutanoate + NAD+ <=> Acetoacetate + NADH + H+ (R01361, EC 1.1.1.30). Catalysed by 3-hydroxybutyrate dehydrogenase: CU048_03800.
- Acetoacetyl-CoA <=> Acetoacetate. Acetoacetyl-CoA + Acetate <=> Acetoacetate + Acetyl-CoA (R01359, EC 2.8.3.8). Catalysed by acetate CoA/acetoacetate CoA-transferase alpha subunit: CU048_03230.
- Propan-2-ol <=> Acetone. Propan-2-ol + NAD+ <=> Acetone + NADH + H+ (R10703, EC 1.1.1.-). Catalysed by alcohol dehydrogenase: CU048_05635.
- Succinate <=> Fumarate. Quinone + Succinate <=> Hydroquinone + Fumarate (R02164, EC 1.3.5.1). Catalysed by succinate dehydrogenase cytochrome b subunit: sdhC (CU048_03645); succinate dehydrogenase membrane anchor subunit: sdhD (CU048_03650).
- Pyruvate => (S)-2-Acetolactate. (S)-2-Acetolactate + CO2 <=> 2 Pyruvate (R00226, EC 2.2.1.6). Catalysed by acetolactate synthase I/II/III large subunit: CU048_13910.
- Butanoyl-CoA <=> Butanoic acid. Butanoyl-CoA + Acetate <=> Butanoic acid + Acetyl-CoA (R01179, EC 2.8.3.8). Catalysed by acetate CoA/acetoacetate CoA-transferase alpha subunit: CU048_03230.
- Crotonoyl-CoA <=> (S)-3-Hydroxybutanoyl-CoA. (S)-3-Hydroxybutanoyl-CoA <=> Crotonoyl-CoA + H2O (R03026, EC 4.2.1.17). Catalysed by 3-hydroxyacyl-CoA dehydrogenase / enoyl-CoA hydratase / 3-hydroxybutyryl-CoA epimerase: CU048_01095; 3-hydroxyacyl-CoA dehydrogenase / enoyl-CoA hydratase / 3-hydroxybutyryl-CoA epimerase / enoyl-CoA isomerase: CU048_05445.
- (S)-3-Hydroxybutanoyl-CoA <=> Acetoacetyl-CoA. (S)-3-Hydroxybutanoyl-CoA + NAD+ <=> Acetoacetyl-CoA + NADH + H+ (R01975, EC 1.1.1.35). Catalysed by 3-hydroxyacyl-CoA dehydrogenase / enoyl-CoA hydratase / 3-hydroxybutyryl-CoA epimerase: CU048_01095; 3-hydroxyacyl-CoA dehydrogenase / enoyl-CoA hydratase / 3-hydroxybutyryl-CoA epimerase / enoyl-CoA isomerase: CU048_05445.
- (S)-3-Hydroxybutanoyl-CoA <=> (R)-3-Hydroxybutanoyl-CoA (R03276, EC 5.1.2.3). Catalysed by 3-hydroxyacyl-CoA dehydrogenase / enoyl-CoA hydratase / 3-hydroxybutyryl-CoA epimerase: CU048_01095; 3-hydroxyacyl-CoA dehydrogenase / enoyl-CoA hydratase / 3-hydroxybutyryl-CoA epimerase / enoyl-CoA isomerase: CU048_05445.
- Poly-beta-hydroxybutyrate <=> (R)-3-((R)-3-Hydroxybutanoyloxy)butanoate. Poly-beta-hydroxybutyrate + H2O <=> Poly[(R)-3-hydroxybutanoate]x + (R)-3-((R)-3-Hydroxybutanoyloxy)butanoate (R05118, EC 3.1.1.75). Catalysed by poly(3-hydroxybutyrate) depolymerase: CU048_05480.
